A KEGG organism pathway
Organism: Mycobacterium branderi (Prokaryotes > Bacteria > Actinomycetota > Mycobacterium) (part 5 of 9)
Derived from the reference map by orthology, which does not show that the pathway is active here.

Reaction sequence 62 (genes listed for only part of it):
Step 2: Isochorismate <=> 2-Succinyl-5-enolpyruvyl-6-hydroxy-3-cyclohexene-1-carboxylate. Isochorismate + 2-Oxoglutarate <=> 2-Succinyl-5-enolpyruvyl-6-hydroxy-3-cyclohexene-1-carboxylate + CO2 (R08165, EC 2.2.1.9). Catalysed by 2-succinyl-5-enolpyruvyl-6-hydroxy-3-cyclohexene-1-carboxylate synthase: menD (MBRA_07890).
Step 3: 2-Succinyl-5-enolpyruvyl-6-hydroxy-3-cyclohexene-1-carboxylate <=> (1R,6R)-6-Hydroxy-2-succinylcyclohexa-2,4-diene-1-carboxylate. Reaction R08166. No gene is listed for this step.
Step 4: (1R,6R)-6-Hydroxy-2-succinylcyclohexa-2,4-diene-1-carboxylate <=> 2-Succinylbenzoate. 2-Succinylbenzoate + H2O <=> (1R,6R)-6-Hydroxy-2-succinylcyclohexa-2,4-diene-1-carboxylate (R04031, EC 4.2.1.113). Catalysed by o-succinylbenzoate synthase: menC (MBRA_07950).
Step 5: 2-Succinylbenzoate <=> 2-Succinylbenzoyl-CoA. ATP + 2-Succinylbenzoate + CoA <=> AMP + Diphosphate + 2-Succinylbenzoyl-CoA (R04030, EC 6.2.1.26). Catalysed by o-succinylbenzoate---CoA ligase: menE_1 (MBRA_08070).
Step 6: 2-Succinylbenzoyl-CoA <=> 1,4-Dihydroxy-2-naphthoyl-CoA. 2-Succinylbenzoyl-CoA <=> 1,4-Dihydroxy-2-naphthoyl-CoA + H2O (R07263, EC 4.1.3.36). Catalysed by naphthoate synthase: menB_1 (MBRA_08010), menB_2 (MBRA_10860).
Step 7: 1,4-Dihydroxy-2-naphthoyl-CoA <=> 1,4-Dihydroxy-2-naphthoate. 1,4-Dihydroxy-2-naphthoyl-CoA + H2O <=> 1,4-Dihydroxy-2-naphthoate + CoA (R07262, EC 3.1.2.28). Catalysed by 1,4-dihydroxy-2-naphthoyl-CoA hydrolase: MBRA_39360.
Step 8: 1,4-Dihydroxy-2-naphthoate + all-trans-Polyprenyl diphosphate <=> Demethylmenaquinol. all-trans-Polyprenyl diphosphate + 1,4-Dihydroxy-2-naphthoate <=> Demethylmenaquinol + Diphosphate + CO2 (R10757, EC 2.5.1.74). Catalysed by 1,4-dihydroxy-2-naphthoate polyprenyltransferase: menA (MBRA_08230), MBRA_09310.
Step 9: Demethylmenaquinol <=> Menaquinol. Demethylmenaquinol + S-Adenosyl-L-methionine <=> Menaquinol + S-Adenosyl-L-homocysteine (R09736, EC 2.1.1.163). Catalysed by demethylmenaquinone methyltransferase / 2-methoxy-6-polyprenyl-1,4-benzoquinol methylase: menG_2 (MBRA_07840).

Reaction sequence 63 (genes listed for only part of it):
Step 1: D-Glyceraldehyde 3-phosphate + Pyruvate <=> 1-Deoxy-D-xylulose 5-phosphate. Pyruvate + D-Glyceraldehyde 3-phosphate <=> 1-Deoxy-D-xylulose 5-phosphate + CO2 (R05636, EC 2.2.1.7). Catalysed by 1-deoxy-D-xylulose-5-phosphate synthase: dxs (MBRA_45050).
Step 2: 1-Deoxy-D-xylulose 5-phosphate <=> 2-C-Methyl-D-erythritol 4-phosphate. 2-C-Methyl-D-erythritol 4-phosphate + NADP+ <=> 1-Deoxy-D-xylulose 5-phosphate + NADPH + H+ (R05688, EC 1.1.1.267). Catalysed by 1-deoxy-D-xylulose-5-phosphate reductoisomerase: dxr (MBRA_46960).
Step 3: 2-C-Methyl-D-erythritol 4-phosphate <=> 4-(Cytidine 5'-diphospho)-2-C-methyl-D-erythritol. 2-C-Methyl-D-erythritol 4-phosphate + CTP <=> 4-(Cytidine 5'-diphospho)-2-C-methyl-D-erythritol + Diphosphate (R05633, EC 2.7.7.60). Catalysed by 2-C-methyl-D-erythritol 4-phosphate cytidylyltransferase: ispD (MBRA_19830).
Step 4: 4-(Cytidine 5'-diphospho)-2-C-methyl-D-erythritol <=> 2-Phospho-4-(cytidine 5'-diphospho)-2-C-methyl-D-erythritol. 4-(Cytidine 5'-diphospho)-2-C-methyl-D-erythritol + ATP <=> 2-Phospho-4-(cytidine 5'-diphospho)-2-C-methyl-D-erythritol + ADP (R05634, EC 2.7.1.148). Catalysed by 4-diphosphocytidyl-2-C-methyl-D-erythritol kinase: ispE (MBRA_26360).
Step 5: 2-Phospho-4-(cytidine 5'-diphospho)-2-C-methyl-D-erythritol <=> 2-C-Methyl-D-erythritol 2,4-cyclodiphosphate. 2-Phospho-4-(cytidine 5'-diphospho)-2-C-methyl-D-erythritol <=> 2-C-Methyl-D-erythritol 2,4-cyclodiphosphate + CMP (R05637, EC 4.6.1.12). Catalysed by 2-C-methyl-D-erythritol 2,4-cyclodiphosphate synthase: ispF (MBRA_19840).
Step 6: 2-C-Methyl-D-erythritol 2,4-cyclodiphosphate <=> 1-Hydroxy-2-methyl-2-butenyl 4-diphosphate. 2-C-Methyl-D-erythritol 2,4-cyclodiphosphate + 2 Reduced ferredoxin <=> 1-Hydroxy-2-methyl-2-butenyl 4-diphosphate + H2O + 2 Oxidized ferredoxin (R08689, EC 1.17.7.1). Catalysed by (E)-4-hydroxy-3-methylbut-2-enyl-diphosphate synthase: ispG (MBRA_46940). Alternatively: 1-Hydroxy-2-methyl-2-butenyl 4-diphosphate + H2O + Oxidized flavodoxin <=> 2-C-Methyl-D-erythritol 2,4-cyclodiphosphate + Reduced flavodoxin (R10859, EC 1.17.7.3). Catalysed by (E)-4-hydroxy-3-methylbut-2-enyl-diphosphate synthase: ispG.
Step 7: 1-Hydroxy-2-methyl-2-butenyl 4-diphosphate <=> Isopentenyl diphosphate. 1-Hydroxy-2-methyl-2-butenyl 4-diphosphate + 2 Reduced ferredoxin + 2 H+ <=> Isopentenyl diphosphate + 2 Oxidized ferredoxin + H2O (R05884, EC 1.17.7.4). Catalysed by 4-hydroxy-3-methylbut-2-en-1-yl diphosphate reductase: ispH1 (MBRA_27500).
Step 8: Isopentenyl diphosphate <=> Dimethylallyl diphosphate. Reaction R01123. No gene is listed for this step.

Reaction sequence 64 (genes listed for only part of it):
Step 1: Sulfur-carrier protein <=> Adenylyl-[sulfur-carrier protein]. Reaction R07459. No gene is listed for this step.
Step 2: Adenylyl-[sulfur-carrier protein] <=> Thiocarboxy-[sulfur-carrier protein]. [Enzyme]-S-sulfanylcysteine + Adenylyl-[sulfur-carrier protein] + Reduced acceptor <=> AMP + Thiocarboxy-[sulfur-carrier protein] + [Enzyme]-cysteine + Acceptor (R07461, EC 2.8.1.4). Catalysed by tRNA uracil 4-sulfurtransferase: thiI (MBRA_01600).
Step 3: New starting compound: Glycine <=> Iminoglycine. Glycine + Oxygen <=> Iminoglycine + Hydrogen peroxide (R07463, EC 1.4.3.19). Catalysed by glycine oxidase: thiO (MBRA_10620).
Step 4: 1-Deoxy-D-xylulose 5-phosphate + Iminoglycine + Thiocarboxy-[sulfur-carrier protein] <=> 2-[(2R,5Z)-2-Carboxy-4-methylthiazol-5(2H)-ylidene]ethyl phosphate. 1-Deoxy-D-xylulose 5-phosphate + Iminoglycine + Thiocarboxy-[sulfur-carrier protein] <=> 2-[(2R,5Z)-2-Carboxy-4-methylthiazol-5(2H)-ylidene]ethyl phosphate + Sulfur-carrier protein + 2 H2O (R10247, EC 2.8.1.10). Catalysed by thiazole synthase: thiG (MBRA_10600).
Step 5: 2-[(2R,5Z)-2-Carboxy-4-methylthiazol-5(2H)-ylidene]ethyl phosphate <=> 2-(2-Carboxy-4-methylthiazol-5-yl)ethyl phosphate. Reaction R09977. No gene is listed for this step.
Step 6: New starting compound: Aminoimidazole ribotide <=> 4-Amino-2-methyl-5-(phosphooxymethyl)pyrimidine. Aminoimidazole ribotide + S-Adenosyl-L-methionine <=> 4-Amino-2-methyl-5-(phosphooxymethyl)pyrimidine + 5'-Deoxyadenosine + L-Methionine + Formate + CO (R03472, EC 4.1.99.17). Catalysed by phosphomethylpyrimidine synthase: thiC (MBRA_10300).
Step 7: 4-Amino-2-methyl-5-(phosphooxymethyl)pyrimidine <=> 4-Amino-5-hydroxymethyl-2-methylpyrimidine diphosphate. ATP + 4-Amino-2-methyl-5-(phosphooxymethyl)pyrimidine <=> ADP + 4-Amino-5-hydroxymethyl-2-methylpyrimidine diphosphate (R04509, EC 2.7.4.7). Catalysed by hydroxymethylpyrimidine/phosphomethylpyrimidine kinase: thiD (MBRA_10310).
Step 8: 4-Amino-5-hydroxymethyl-2-methylpyrimidine diphosphate + 2-(2-Carboxy-4-methylthiazol-5-yl)ethyl phosphate <=> Thiamin monophosphate. 4-Amino-5-hydroxymethyl-2-methylpyrimidine diphosphate + 2-(2-Carboxy-4-methylthiazol-5-yl)ethyl phosphate <=> Thiamin monophosphate + Diphosphate + CO2 (R10712, EC 2.5.1.3). Catalysed by thiamine-phosphate pyrophosphorylase: thiE (MBRA_10630).
Step 9: Thiamin monophosphate <=> Thiamin diphosphate. ATP + Thiamin monophosphate <=> ADP + Thiamin diphosphate (R00617, EC 2.7.4.16). Catalysed by thiamine-monophosphate kinase: thiL (MBRA_48290).

Reaction sequence 65 (genes listed for only part of it):
Step 1: Phosphoenolpyruvate + D-Erythrose 4-phosphate <=> 2-Dehydro-3-deoxy-D-arabino-heptonate 7-phosphate. Phosphoenolpyruvate + D-Erythrose 4-phosphate + H2O <=> 2-Dehydro-3-deoxy-D-arabino-heptonate 7-phosphate + Orthophosphate (R01826, EC 2.5.1.54). Catalysed by 3-deoxy-7-phosphoheptulonate synthase: MBRA_09510, aroG (MBRA_36450).
Step 2: 2-Dehydro-3-deoxy-D-arabino-heptonate 7-phosphate <=> 3-Dehydroquinate. 2-Dehydro-3-deoxy-D-arabino-heptonate 7-phosphate <=> 3-Dehydroquinate + Orthophosphate (R03083, EC 4.2.3.4). Catalysed by 3-dehydroquinate synthase: aroB (MBRA_43540).
Step 3: 3-Dehydroquinate <=> 3-Dehydroshikimate. 3-Dehydroquinate <=> 3-Dehydroshikimate + H2O (R03084, EC 4.2.1.10). Catalysed by 3-dehydroquinate dehydratase II: aroQ (MBRA_43530).
Step 4: 3-Dehydroshikimate <=> Shikimate. Reaction R02413. No gene is listed for this step.
Step 5: Shikimate <=> Shikimate 3-phosphate. ATP + Shikimate <=> ADP + Shikimate 3-phosphate (R02412, EC 2.7.1.71). Catalysed by shikimate kinase: aroK_2 (MBRA_43550).
Step 6: Shikimate 3-phosphate <=> 5-O-(1-Carboxyvinyl)-3-phosphoshikimate. Phosphoenolpyruvate + Shikimate 3-phosphate <=> Orthophosphate + 5-O-(1-Carboxyvinyl)-3-phosphoshikimate (R03460, EC 2.5.1.19). Catalysed by 3-phosphoshikimate 1-carboxyvinyltransferase: aroA (MBRA_03150).
Step 7: 5-O-(1-Carboxyvinyl)-3-phosphoshikimate <=> Chorismate. 5-O-(1-Carboxyvinyl)-3-phosphoshikimate <=> Chorismate + Orthophosphate (R01714, EC 4.2.3.5). Catalysed by chorismate synthase: aroC (MBRA_43560).

Reaction sequence 66:
Step 1: L-Glutamine <=> Carbamoyl phosphate. 2 ATP + L-Glutamine + HCO3- + H2O <=> 2 ADP + Orthophosphate + L-Glutamate + Carbamoyl phosphate (R00575, EC 6.3.5.5). Catalysed by carbamoyl-phosphate synthase large subunit: carB (MBRA_43260); carbamoyl-phosphate synthase small subunit: carA (MBRA_43270).
Step 2: Carbamoyl phosphate <=> N-Carbamoyl-L-aspartate. Carbamoyl phosphate + L-Aspartate <=> Orthophosphate + N-Carbamoyl-L-aspartate (R01397, EC 2.1.3.2). Catalysed by aspartate carbamoyltransferase catalytic subunit: pyrB (MBRA_43300).
Step 3: N-Carbamoyl-L-aspartate <=> (S)-Dihydroorotate. (S)-Dihydroorotate + H2O <=> N-Carbamoyl-L-aspartate (R01993, EC 3.5.2.3). Catalysed by dihydroorotase: pyrC (MBRA_43290).
Step 4: (S)-Dihydroorotate <=> Orotate. (S)-Dihydroorotate + Quinone <=> Orotate + Hydroquinone (R01868, EC 1.3.5.2). Catalysed by dihydroorotate dehydrogenase: pyrD (MBRA_36780).
Step 5: Orotate + 5-Phospho-alpha-D-ribose 1-diphosphate <=> Orotidine 5'-phosphate. Orotidine 5'-phosphate + Diphosphate <=> Orotate + 5-Phospho-alpha-D-ribose 1-diphosphate (R01870, EC 2.4.2.10). Catalysed by orotate phosphoribosyltransferase: pyrE (MBRA_11150).
Step 6: Orotidine 5'-phosphate <=> UMP. Orotidine 5'-phosphate <=> UMP + CO2 (R00965, EC 4.1.1.23). Catalysed by orotidine-5'-phosphate decarboxylase: pyrF (MBRA_43250).

Reaction sequence 67:
Step 1: 5-Amino-6-(1-D-ribitylamino)uracil <=> 5-Amino-5-(4-hydroxybenzyl)-6-(D-ribitylimino)-5,6-dihydrouracil. 5-Amino-6-(1-D-ribitylamino)uracil + L-Tyrosine + S-Adenosyl-L-methionine <=> 5-Amino-5-(4-hydroxybenzyl)-6-(D-ribitylimino)-5,6-dihydrouracil + Iminoglycine + L-Methionine + 5'-Deoxyadenosine (R12161, EC 2.5.1.147). Catalysed by FO synthase: fbiC (MBRA_28580).
Step 2: 5-Amino-5-(4-hydroxybenzyl)-6-(D-ribitylimino)-5,6-dihydrouracil <=> 7,8-Didemethyl-8-hydroxy-5-deazariboflavin. 5-Amino-5-(4-hydroxybenzyl)-6-(D-ribitylimino)-5,6-dihydrouracil + S-Adenosyl-L-methionine <=> 7,8-Didemethyl-8-hydroxy-5-deazariboflavin + Ammonia + L-Methionine + 5'-Deoxyadenosine (R12162, EC 4.3.1.32). Catalysed by FO synthase: fbiC.
Step 3: New starting compound: (2S)-2-Phospholactate <=> (2S)-Lactyl-2-diphospho-5'-guanosine. (2S)-2-Phospholactate + GTP <=> (2S)-Lactyl-2-diphospho-5'-guanosine + Diphosphate (R09397, EC 2.7.7.68). Catalysed by 2-phospho-L-lactate/phosphoenolpyruvate guanylyltransferase: cofC (MBRA_48330).
Step 4: (2S)-Lactyl-2-diphospho-5'-guanosine + 7,8-Didemethyl-8-hydroxy-5-deazariboflavin <=> Coenzyme F420-0. 7,8-Didemethyl-8-hydroxy-5-deazariboflavin + (2S)-Lactyl-2-diphospho-5'-guanosine <=> Coenzyme F420-0 + GMP (R09398, EC 2.7.8.28). Catalysed by LPPG:FO 2-phospho-L-lactate transferase: cofD (MBRA_03610).
Step 5: Coenzyme F420-0 <=> Coenzyme F420-1. Coenzyme F420-0 + GTP + L-Glutamate <=> Coenzyme F420-1 + GDP + Orthophosphate (R09399, EC 6.3.2.31). Catalysed by dehydro coenzyme F420 reductase / coenzyme F420-0:L-glutamate ligase / coenzyme F420-1:gamma-L-glutamate ligase: fbiB (MBRA_03620).
Step 6: Coenzyme F420-1 <=> Coenzyme F420. Coenzyme F420-1 + GTP + L-Glutamate <=> Coenzyme F420 + GDP + Orthophosphate (R09400, EC 6.3.2.34). Catalysed by dehydro coenzyme F420 reductase / coenzyme F420-0:L-glutamate ligase / coenzyme F420-1:gamma-L-glutamate ligase: fbiB.

Reaction sequence 68 (genes listed for only part of it):
Step 1: Phenylacetic acid <=> Phenylacetyl-CoA. ATP + Phenylacetic acid + CoA <=> AMP + Diphosphate + Phenylacetyl-CoA (R02539, EC 6.2.1.30). Catalysed by phenylacetate-CoA ligase: paaK (MBRA_51170).
Step 2: Phenylacetyl-CoA <=> 2-(1,2-Epoxy-1,2-dihydrophenyl)acetyl-CoA. Reaction R09838. No gene is listed for this step.
Step 3: 2-(1,2-Epoxy-1,2-dihydrophenyl)acetyl-CoA <=> 2-Oxepin-2(3H)-ylideneacetyl-CoA (R09837, EC 5.3.3.18). Catalysed by 2-(1,2-epoxy-1,2-dihydrophenyl)acetyl-CoA isomerase: MBRA_03070, MBRA_31550, MBRA_51640, MBRA_56530.
Step 4: 2-Oxepin-2(3H)-ylideneacetyl-CoA <=> 3-Oxo-5,6-dehydrosuberyl-CoA semialdehyde. Reaction R09836. No gene is listed for this step.
Step 5: 3-Oxo-5,6-dehydrosuberyl-CoA semialdehyde <=> 3-Oxo-5,6-dehydrosuberyl-CoA. Reaction R09820. No gene is listed for this step.
Step 6: 3-Oxo-5,6-dehydrosuberyl-CoA <=> 5-Carboxy-2-pentenoyl-CoA. 3-Oxo-5,6-dehydrosuberyl-CoA + CoA <=> 5-Carboxy-2-pentenoyl-CoA + Acetyl-CoA (R09839, EC 2.3.1.223). Catalysed by 2-(1,2-epoxy-1,2-dihydrophenyl)acetyl-CoA isomerase: MBRA_03070, MBRA_31550, MBRA_51640, MBRA_56530.
Step 7: 5-Carboxy-2-pentenoyl-CoA <=> (3S)-3-Hydroxyadipyl-CoA. 5-Carboxy-2-pentenoyl-CoA + H2O <=> (3S)-3-Hydroxyadipyl-CoA (R06942, EC 4.2.1.17). Catalysed by enoyl-CoA hydratase: echA8, echA14, echA12, echA17; 3-hydroxyacyl-CoA dehydrogenase / enoyl-CoA hydratase / 3-hydroxybutyryl-CoA epimerase: fadB.
Step 8: (3S)-3-Hydroxyadipyl-CoA <=> 3-Oxoadipyl-CoA. (3S)-3-Hydroxyadipyl-CoA + NAD+ <=> 3-Oxoadipyl-CoA + NADH + H+ (R06941, EC 1.1.1.157, 1.1.1.35). Catalysed by 3-hydroxybutyryl-CoA dehydrogenase: fadB2 (MBRA_09360); 3-hydroxyacyl-CoA dehydrogenase / enoyl-CoA hydratase / 3-hydroxybutyryl-CoA epimerase: fadB.
Step 9: 3-Oxoadipyl-CoA <=> Succinyl-CoA. Succinyl-CoA + Acetyl-CoA <=> CoA + 3-Oxoadipyl-CoA (R00829, EC 2.3.1.16). Catalysed by acetyl-CoA acyltransferase: atoB_1, MBRA_23600, MBRA_27900, MBRA_46240, ltp1.

Reaction sequence 69 (genes listed for only part of it):
Step 1: Chorismate <=> Anthranilate. Chorismate + Ammonia <=> Anthranilate + Pyruvate + H2O (R00985, EC 4.1.3.27). Catalysed by anthranilate synthase component I: trpE (MBRA_41360). Alternatively: Chorismate + L-Glutamine <=> Anthranilate + Pyruvate + L-Glutamate (R00986, EC 4.1.3.27). Catalysed by anthranilate synthase component I: trpE.
Step 2: Anthranilate <=> N-(5-Phospho-D-ribosyl)anthranilate. Reaction R01073. No gene is listed for this step.
Step 3: N-(5-Phospho-D-ribosyl)anthranilate <=> 1-(2-Carboxyphenylamino)-1-deoxy-D-ribulose 5-phosphate (R03509, EC 5.3.1.24). Catalysed by phosphoribosyl isomerase A: priA_1.
Step 4: 1-(2-Carboxyphenylamino)-1-deoxy-D-ribulose 5-phosphate <=> Indoleglycerol phosphate. 1-(2-Carboxyphenylamino)-1-deoxy-D-ribulose 5-phosphate <=> Indoleglycerol phosphate + CO2 + H2O (R03508, EC 4.1.1.48). Catalysed by indole-3-glycerol phosphate synthase: trpC (MBRA_41340).
Step 5: Indoleglycerol phosphate <=> L-Tryptophan. L-Serine + Indoleglycerol phosphate <=> L-Tryptophan + D-Glyceraldehyde 3-phosphate + H2O (R02722, EC 4.2.1.20). Catalysed by tryptophan synthase alpha chain: trpA (MBRA_41320); tryptophan synthase beta chain: trpB (MBRA_41330).

Reaction sequence 70 (genes listed for only part of it):
Step 1: D-Glucose 1-phosphate <=> ADP-glucose. Reaction R00948 (glgC), as in step 3 of reaction sequence 41.
Step 2: ADP-glucose <=> Amylose. Reaction R02421. No gene is listed for this step.
Step 3: Amylose <=> Starch. Reaction R02110 (glgB, MBRA_48920), as in step 5 of reaction sequence 41.
Step 4: Starch <=> Maltodextrin. Starch + n H2O <=> (n+1) Maltodextrin (R11261, EC 3.2.1.68). Catalysed by isoamylase: glgX_1 (MBRA_17130), glgX_2 (MBRA_41720).
Step 5: Maltodextrin <=> 1-alpha-D-[(1->4)-alpha-D-Glucosyl](n-1)-alpha-D-glucopyranoside (R01824, EC 5.4.99.15). Catalysed by (1->4)-alpha-D-glucan 1-alpha-D-glucosylmutase: treY (MBRA_41730).
Step 6: 1-alpha-D-[(1->4)-alpha-D-Glucosyl](n-1)-alpha-D-glucopyranoside <=> alpha,alpha-Trehalose. 1-alpha-D-[(1->4)-alpha-D-Glucosyl](n-1)-alpha-D-glucopyranoside + H2O <=> alpha,alpha-Trehalose + Maltodextrin (R11256, EC 3.2.1.141). Catalysed by maltooligosyltrehalose trehalohydrolase: treZ (MBRA_41740).

Reaction sequence 71 (genes listed for only part of it):
Step 1: GTP <=> (8S)-3',8-Cyclo-7,8-dihydroguanosine 5'-triphosphate. GTP + S-Adenosyl-L-methionine + Reduced acceptor <=> (8S)-3',8-Cyclo-7,8-dihydroguanosine 5'-triphosphate + 5'-Deoxyadenosine + L-Methionine + Acceptor (R09394, EC 4.1.99.22). Catalysed by GTP 3',8-cyclase: moaA2_1 (MBRA_12540), moaA2_2 (MBRA_24390).
Step 2: (8S)-3',8-Cyclo-7,8-dihydroguanosine 5'-triphosphate <=> Precursor Z. (8S)-3',8-Cyclo-7,8-dihydroguanosine 5'-triphosphate + H2O <=> Precursor Z + Diphosphate (R11372, EC 4.6.1.17). Catalysed by cyclic pyranopterin monophosphate synthase: moaC2 (MBRA_24340).
Step 3: Precursor Z <=> Molybdopterin. Precursor Z + 2 Thiocarboxy-[sulfur-carrier protein] <=> Molybdopterin + 2 Sulfur-carrier protein (R09395, EC 2.8.1.12). Catalysed by molybdopterin synthase catalytic subunit: moaE2 (MBRA_24360).
Step 4: Molybdopterin <=> Adenylated molybdopterin. Reaction R09726. No gene is listed for this step.
Step 5: Adenylated molybdopterin <=> Molybdoenzyme molybdenum cofactor. Adenylated molybdopterin + Molybdate <=> Molybdoenzyme molybdenum cofactor + AMP + H2O (R09735, EC 2.10.1.1). Catalysed by molybdopterin molybdotransferase: moeA2 (MBRA_09990), moeA1 (MBRA_25800).

Reaction sequence 72:
Step 1: Chorismate <=> Prephenate (R01715, EC 5.4.99.5). Catalysed by chorismate mutase: MBRA_25470.
Step 2: Prephenate <=> Phenylpyruvate. Prephenate <=> Phenylpyruvate + H2O + CO2 (R01373, EC 4.2.1.51). Catalysed by prephenate dehydratase: pheA (MBRA_16710).
Step 3: Phenylpyruvate <=> L-Phenylalanine. L-Phenylalanine + 2-Oxoglutarate <=> Phenylpyruvate + L-Glutamate (R00694, EC 2.6.1.9). Catalysed by histidinol-phosphate aminotransferase: MBRA_05850, pat, MBRA_35780, hisC.

Reaction sequence 73:
Step 1: Chorismate <=> Prephenate. Reaction R01715 (MBRA_25470), as in step 1 of reaction sequence 72.
Step 2: Prephenate <=> 3-(4-Hydroxyphenyl)pyruvate. Prephenate + NAD+ <=> 3-(4-Hydroxyphenyl)pyruvate + CO2 + NADH + H+ (R01728, EC 1.3.1.12). Catalysed by prephenate dehydrogenase: tyrA (MBRA_17750).
Step 3: 3-(4-Hydroxyphenyl)pyruvate <=> L-Tyrosine. L-Tyrosine + 2-Oxoglutarate <=> 3-(4-Hydroxyphenyl)pyruvate + L-Glutamate (R00734, EC 2.6.1.9). Catalysed by histidinol-phosphate aminotransferase: MBRA_05850, pat, MBRA_35780, hisC.

Reaction sequence 74:
Step 1: Dimethylallyl diphosphate + Isopentenyl diphosphate <=> Geranyl diphosphate. Dimethylallyl diphosphate + Isopentenyl diphosphate <=> Diphosphate + Geranyl diphosphate (R01658, EC 2.5.1.1). Catalysed by geranylgeranyl diphosphate synthase, type I: idsA2 (MBRA_36490).
Step 2: Geranyl diphosphate + Isopentenyl diphosphate <=> trans,trans-Farnesyl diphosphate. Geranyl diphosphate + Isopentenyl diphosphate <=> Diphosphate + trans,trans-Farnesyl diphosphate (R02003, EC 2.5.1.10). Catalysed by geranylgeranyl diphosphate synthase, type I: idsA2.
Step 3: trans,trans-Farnesyl diphosphate + Isopentenyl diphosphate <=> Geranylgeranyl diphosphate. trans,trans-Farnesyl diphosphate + Isopentenyl diphosphate <=> Diphosphate + Geranylgeranyl diphosphate (R02061, EC 2.5.1.29). Catalysed by geranylgeranyl diphosphate synthase, type I: idsA2.

Reaction sequence 75 (genes listed for only part of it):
Step 1: L-Methionine <=> S-Adenosyl-L-methionine. Orthophosphate + Diphosphate + S-Adenosyl-L-methionine <=> ATP + L-Methionine + H2O (R00177, EC 2.5.1.6). Catalysed by S-adenosylmethionine synthetase: metK (MBRA_43180).
Step 2: S-Adenosyl-L-methionine <=> S-Adenosyl-L-homocysteine. Reaction R04858. No gene is listed for this step.
Step 3: S-Adenosyl-L-homocysteine <=> L-Homocysteine. S-Adenosyl-L-homocysteine + H2O <=> Adenosine + L-Homocysteine (R00192, EC 3.13.2.1). Catalysed by adenosylhomocysteinase: ahcY (MBRA_03470).
Step 4: L-Serine + L-Homocysteine <=> L-Cystathionine. L-Serine + L-Homocysteine <=> L-Cystathionine + H2O (R01290, EC 4.2.1.22). Catalysed by cystathionine beta-synthase: MBRA_27050.

Reaction sequence 76 (genes listed for only part of it):
Step 1: Tetrahydrofolate <=> 5,10-Methylenetetrahydrofolate. 5,10-Methylenetetrahydrofolate + Glycine + H2O <=> Tetrahydrofolate + L-Serine (R00945, EC 2.1.2.1). Catalysed by glycine hydroxymethyltransferase: glyA (MBRA_27220).
Step 2: 5,10-Methylenetetrahydrofolate <=> 5,10-Methenyltetrahydrofolate. 5,10-Methylenetetrahydrofolate + NADP+ <=> 5,10-Methenyltetrahydrofolate + NADPH (R01220, EC 1.5.1.5). Catalysed by methylenetetrahydrofolate dehydrogenase (NADP+) / methenyltetrahydrofolate cyclohydrolase: folD (MBRA_04710).
Step 3: 5,10-Methenyltetrahydrofolate <=> 10-Formyltetrahydrofolate. 5,10-Methenyltetrahydrofolate + H2O <=> 10-Formyltetrahydrofolate + H+ (R01655, EC 3.5.4.9). Catalysed by methylenetetrahydrofolate dehydrogenase (NADP+) / methenyltetrahydrofolate cyclohydrolase: folD.
Step 4: 10-Formyltetrahydrofolate <=> Tetrahydrofolate. Reaction R00943. No gene is listed for this step.

Reaction sequence 77 (genes listed for only part of it):
Step 1: Pyruvate <=> (R)-2-Methylmalate. Reaction R07399. No gene is listed for this step.
Step 2: (R)-2-Methylmalate <=> 2-Methylmaleate. (R)-2-Methylmalate <=> 2-Methylmaleate + H2O (R03896, EC 4.2.1.35). Catalysed by 3-isopropylmalate/(R)-2-methylmalate dehydratase large subunit: leuC; 3-isopropylmalate/(R)-2-methylmalate dehydratase small subunit: leuD.
Step 3: 2-Methylmaleate <=> D-erythro-3-Methylmalate. 2-Methylmaleate + H2O <=> D-erythro-3-Methylmalate (R03898, EC 4.2.1.35). Catalysed by 3-isopropylmalate/(R)-2-methylmalate dehydratase large subunit: leuC; 3-isopropylmalate/(R)-2-methylmalate dehydratase small subunit: leuD.
Step 4: D-erythro-3-Methylmalate <=> 2-Oxobutanoate. 2-Oxobutanoate + CO2 + NADH + H+ <=> D-erythro-3-Methylmalate + NAD+ (R00994, EC 1.1.1.85). Catalysed by 3-isopropylmalate dehydrogenase: leuB.

Reaction sequence 78 (genes listed for only part of it):
Step 1: 5-(2-Hydroxyethyl)-4-methylthiazole <=> 4-Methyl-5-(2-phosphooxyethyl)thiazole. Reaction R04448. No gene is listed for this step.
Step 2: New starting compound: 4-Amino-5-hydroxymethyl-2-methylpyrimidine <=> 4-Amino-2-methyl-5-(phosphooxymethyl)pyrimidine. ATP + 4-Amino-5-hydroxymethyl-2-methylpyrimidine <=> ADP + 4-Amino-2-methyl-5-(phosphooxymethyl)pyrimidine (R03471, EC 2.7.1.49). Catalysed by hydroxymethylpyrimidine/phosphomethylpyrimidine kinase: thiD.
Step 3: 4-Amino-2-methyl-5-(phosphooxymethyl)pyrimidine <=> 4-Amino-5-hydroxymethyl-2-methylpyrimidine diphosphate. Reaction R04509 (thiD), as in step 7 of reaction sequence 64.
Step 4: 4-Amino-5-hydroxymethyl-2-methylpyrimidine diphosphate + 4-Methyl-5-(2-phosphooxyethyl)thiazole <=> Thiamin monophosphate. 4-Amino-5-hydroxymethyl-2-methylpyrimidine diphosphate + 4-Methyl-5-(2-phosphooxyethyl)thiazole <=> Diphosphate + Thiamin monophosphate (R03223, EC 2.5.1.3). Catalysed by thiamine-phosphate pyrophosphorylase: thiE.

Reaction sequence 79 (genes listed for only part of it):
Step 1: L-Arginine <=> Agmatine. L-Arginine <=> Agmatine + CO2 (R00566, EC 4.1.1.19). Catalysed by arginine decarboxylase: MBRA_40190.
Step 2: Agmatine <=> Putrescine. Reaction R01157. No gene is listed for this step.
Step 3: New starting compound: S-Adenosyl-L-methionine <=> S-Adenosylmethioninamine. Reaction R00178. No gene is listed for this step.
Step 4: S-Adenosylmethioninamine + Putrescine <=> Spermidine. S-Adenosylmethioninamine + Putrescine <=> 5'-Methylthioadenosine + Spermidine (R01920, EC 2.5.1.16). Catalysed by spermidine synthase: MBRA_26620.

Reaction sequence 80 (genes listed for only part of it):
Step 1: Putrescine <=> N-Acetylputrescine. Reaction R01156. No gene is listed for this step.
Step 2: N-Acetylputrescine <=> N4-Acetylaminobutanal. N-Acetylputrescine + H2O + Oxygen <=> N4-Acetylaminobutanal + Ammonia + Hydrogen peroxide (R04025, EC 1.4.3.4). Catalysed by monoamine oxidase: aofH_1 (MBRA_02030), aofH_2 (MBRA_08350).
Step 3: N4-Acetylaminobutanal <=> 4-Acetamidobutanoate. N4-Acetylaminobutanal + NAD+ + H2O <=> 4-Acetamidobutanoate + NADH + H+ (R05050, EC 1.2.1.3). Catalysed by aldehyde dehydrogenase (NAD+): MBRA_12920, MBRA_14200, MBRA_14700, MBRA_15520, aldA (MBRA_21640), MBRA_31390, MBRA_32880, MBRA_50400, MBRA_51760, MBRA_55620, MBRA_56760.
Step 4: 4-Acetamidobutanoate <=> 4-Aminobutanoate. Reaction R01987. No gene is listed for this step.

Reaction sequence 81:
Step 1: Starch <=> D-Glucose 1-phosphate. Starch + Orthophosphate <=> Amylose + D-Glucose 1-phosphate (R02111, EC 2.4.1.1). Catalysed by glycogen phosphorylase: glgP (MBRA_31110); 4-alpha-glucanotransferase: malQ (MBRA_40100).
Step 2: D-Glucose 1-phosphate <=> D-Glucose 6-phosphate (R08639, EC 5.4.2.2). Catalysed by phosphoglucomutase: pgmA.

Further reactions:
- (25R)-3alpha,7alpha,12alpha-Trihydroxy-5beta-cholestan-26-oyl-CoA <=> (25S)-3alpha,7alpha,12alpha-Trihydroxy-5beta-cholestan-26-oyl-CoA (R08734, EC 5.1.99.4). Catalysed by alpha-methylacyl-CoA racemase: mcr_1 (MBRA_27990), mcr_2 (MBRA_50890), mcr_3 (MBRA_58130).
- (25R)-3alpha,7alpha-Dihydroxy-5beta-cholestanoyl-CoA <=> (25S)-3alpha,7alpha-Dihydroxy-5beta-cholestanoyl-CoA (R08739, EC 5.1.99.4). Catalysed by alpha-methylacyl-CoA racemase: mcr_1, mcr_2, mcr_3.
- Obtusifoliol <=> 4alpha-Methyl-5alpha-ergosta-8,14,24(28)-trien-3beta-ol. Obtusifoliol + 3 [Reduced NADPH---hemoprotein reductase] + 3 Oxygen <=> 4alpha-Methyl-5alpha-ergosta-8,14,24(28)-trien-3beta-ol + Formate + 3 [Oxidized NADPH---hemoprotein reductase] + 4 H2O (R05731, EC 1.14.14.154). Catalysed by sterol 14alpha-demethylase: cyp51 (MBRA_21600).
- 3-Hydroxypropionyl-CoA <=> Propenoyl-CoA. 3-Hydroxypropionyl-CoA <=> Propenoyl-CoA + H2O (R03045, EC 4.2.1.116, 4.2.1.17). Catalysed by enoyl-CoA hydratase: echA8, echA14, echA12, echA17; 3-hydroxyacyl-CoA dehydrogenase / enoyl-CoA hydratase / 3-hydroxybutyryl-CoA epimerase: fadB; 3-hydroxypropionyl-coenzyme A dehydratase: MBRA_36960.
- Propenoyl-CoA <=> Propanoyl-CoA. Propanoyl-CoA + NADP+ <=> Propenoyl-CoA + NADPH + H+ (R00919, EC 1.3.1.-). Catalysed by acrylyl-CoA reductase (NADPH): MBRA_01490, yhfP (MBRA_02450).
- 2-Methylfumaryl-CoA <=> 3-Methylfumaryl-CoA (R09283, EC 5.4.1.3). Catalysed by 2-methylfumaryl-CoA isomerase: MBRA_31450.
- Lanosterol <=> 4,4-Dimethyl-5alpha-cholesta-8,14,24-trien-3beta-ol. Lanosterol + 3 [Reduced NADPH---hemoprotein reductase] + 3 Oxygen <=> 4,4-Dimethyl-5alpha-cholesta-8,14,24-trien-3beta-ol + Formate + 3 [Oxidized NADPH---hemoprotein reductase] + 4 H2O (R05640, EC 1.14.14.154). Catalysed by sterol 14alpha-demethylase: cyp51.
- Catechol <=> 2-Hydroxymuconate semialdehyde. Catechol + Oxygen <=> 2-Hydroxymuconate semialdehyde (R00816, EC 1.13.11.2). Catalysed by catechol 2,3-dioxygenase: MBRA_02300.
- 4-Methylcatechol <=> 2-Hydroxy-5-methyl-cis,cis-muconic semialdehyde. 4-Methylcatechol + Oxygen <=> 2-Hydroxy-5-methyl-cis,cis-muconic semialdehyde (R05295, EC 1.13.11.2). Catalysed by catechol 2,3-dioxygenase: MBRA_02300.
- OPC8-CoA <=> trans-2-Enoyl-OPC8-CoA. OPC8-CoA + FAD <=> trans-2-Enoyl-OPC8-CoA + FADH2 (R07888, EC 1.3.3.6). Catalysed by acyl-CoA oxidase: MBRA_34810.
- 3-Oxo-OPC8-CoA <=> OPC6-CoA. OPC6-CoA + Acetyl-CoA <=> CoA + 3-Oxo-OPC8-CoA (R07891, EC 2.3.1.16). Catalysed by acetyl-CoA acyltransferase: atoB_1, MBRA_23600, MBRA_27900, MBRA_46240, ltp1.
- OPC6-CoA <=> trans-2-Enoyl-OPC6-CoA. OPC6-CoA + FAD <=> trans-2-Enoyl-OPC6-CoA + FADH2 (R07892, EC 1.3.3.6). Catalysed by acyl-CoA oxidase: MBRA_34810.
- 3-Oxo-OPC6-CoA <=> OPC4-CoA. OPC4-CoA + Acetyl-CoA <=> CoA + 3-Oxo-OPC6-CoA (R07895, EC 2.3.1.16). Catalysed by acetyl-CoA acyltransferase: atoB_1, MBRA_23600, MBRA_27900, MBRA_46240, ltp1.
- OPC4-CoA <=> trans-2-Enoyl-OPC4-CoA. OPC4-CoA + FAD <=> trans-2-Enoyl-OPC4-CoA + FADH2 (R07896, EC 1.3.3.6). Catalysed by acyl-CoA oxidase: MBRA_34810.
- 3-Oxo-OPC4-CoA <=> (+)-7-Isojasmonic acid CoA. (+)-7-Isojasmonic acid CoA + Acetyl-CoA <=> CoA + 3-Oxo-OPC4-CoA (R07899, EC 2.3.1.16). Catalysed by acetyl-CoA acyltransferase: atoB_1, MBRA_23600, MBRA_27900, MBRA_46240, ltp1.

The pathway described above: Metabolic pathways - Mycobacterium branderi
KEGG pathway mbrd01100
